Glycine, serine and threonine metabolism in Dictyoglomus turgidum (strain Z-1310 / DSM 6724)
Subsystem of Path2Models BMID000000140352, a genome-scale metabolic model of Dictyoglomus turgidum (strain Z-1310 / DSM 6724). It holds 25 reactions and 38 genes.
The model assigns no subsystems; reactions are grouped by the KEGG pathway of their KEGG reaction, so a group may be only a fragment of its pathway. Arrows are two-way because the pipeline did not curate directions.

- ATP + L-aspartate(1-) <-> 4-phosphonato-L-aspartic acid(2-) + ADP in the intracellular. ATP:L-aspartate 4-phosphotransferase (EC 2.7.2.4), encoded by Dtur_1370 or MetaCyc_GH4F_1411_MONOMER. KEGG R00480.
- H(+) + 4-phosphonato-L-aspartic acid(2-) + NADPH <-> L-aspartate 4-semialdehyde + NADP(+) + phosphate in the intracellular. L-Aspartate-4-semialdehyde:NADP+ oxidoreductase (phosphorylating) (EC 1.2.1.11), encoded by Dtur_1369 or MetaCyc_GH4F_1410_MONOMER. KEGG R02291.
- H(+) + NADH(2-) + L-aspartate 4-semialdehyde <-> L-homoserine zwitterion + NAD(+) in the intracellular. L-Homoserine:NAD+ oxidoreductase (EC 1.1.1.3), encoded by Dtur_1366. KEGG R01773.
- H(+) + O-phosphonato-L-homoserine(2-) + ADP <-> ATP + L-homoserine zwitterion in the intracellular. ATP:L-homoserine O-phosphotransferase (EC 2.7.1.39), encoded by Dtur_1368 or MetaCyc_GH4F_1409_MONOMER. KEGG R01771.
- H(+) + L-aspartate 4-semialdehyde + NADPH <-> L-homoserine zwitterion + NADP(+) in the intracellular. L-homoserine:NADP+ oxidoreductase (EC 1.1.1.3), encoded by Dtur_1366 or MetaCyc_GH4F_1407_MONOMER. KEGG R01775.
- H(+) + NADH(2-) + 3-phospho-hydroxypyruvate <-> 3-phospho-D-glycerate + NAD(+) in the intracellular. 3-Phospho-D-glycerate:NAD+ 2-oxidoreductase (EC 1.1.1.95), encoded by Dtur_0039 or Dtur_1775 or MetaCyc_GH4F_39_MONOMER. KEGG R01513.
- 3-phospho-D-glycerate <-> 2-phospho-D-glycerate in the intracellular. 2-Phospho-D-glycerate 2,3-phosphomutase (EC 5.4.2.1, 5.4.2.4), encoded by Dtur_0007 or Dtur_1597 or MetaCyc_GH4F_1646_MONOMER or MetaCyc_GH4F_7_MONOMER. KEGG R01518.
- H(+) + NADH(2-) + lipoylprotein <-> dihydrolipoylprotein + NAD(+) in the intracellular. dihydrolipoylprotein:NAD+ oxidoreductase (EC 1.8.1.4), encoded by Dtur_0515. KEGG R03815.
- NH4(+) + dihydrolipoylprotein + (6R)-5,10-methylenetetrahydrofolate <-> (6S)-5,6,7,8-tetrahydrofolate + S(8)-aminomethyldihydrolipoylprotein in the intracellular. S-aminomethyldihydrolipoylprotein:(6S)-tetrahydrofolate aminomethyltransferase (ammonia-forming) (EC 2.1.2.10), encoded by Dtur_1515 or Dtur_0810. KEGG R04125.
- CO(2) + S(8)-aminomethyldihydrolipoylprotein <-> glycine + lipoylprotein in the intracellular. glycine:lipoylprotein oxidoreductase (decarboxylating and acceptor-aminomethylating) (EC 1.4.4.2), encoded by Dtur_1517 or Dtur_1518. KEGG R03425.
- glycine + acetaldehyde <-> L-allothreonine zwitterion in the intracellular. L-Allothreonine acetaldehyde-lyase (EC 4.1.2.48, 4.1.2.49, 4.1.2.5), encoded by Dtur_0449. KEGG R06171.
- (6R)-5,10-methylenetetrahydrofolate + H2O + glycine <-> L-serine + (6S)-5,6,7,8-tetrahydrofolate in the intracellular. 5,10-Methylenetetrahydrofolate:glycine hydroxymethyltransferase (EC 2.1.2.1), encoded by Dtur_0810 or Dtur_1515 or MetaCyc_GH4F_815_MONOMER. KEGG R00945.
- NH4(+) + pyruvate <-> L-serine in the intracellular. L-serine ammonia-lyase (EC 4.2.1.13, 4.3.1.15, 4.3.1.17, 4.3.1.19), encoded by Dtur_1494. KEGG R00220.
- H2O + D-glyceraldehyde 3-phosphate + L-tryptophan zwitterion <-> L-serine + (1S,2R)-1-C-(indol-3-yl)glycerol 3-phosphate(2-) in the intracellular. L-serine hydro-lyase [adding 1-C-(indol-3-yl)glycerol 3-phosphate; L-tryptophan and glyceraldehyde-3-phosphate-forming] (EC 4.2.1.20), encoded by Dtur_0695 or Dtur_0696 or Dtur_1259 or MetaCyc_GH4F_696_MONOMER or MetaCyc_GH4F_1295_MONOMER or MetaCyc_GH4F_697_MONOMER. KEGG R02722.
- L-serine + glyoxylate <-> glycine + 3-hydroxypyruvate in the intracellular. L-Serine:glyoxylate aminotransferase (EC 2.6.1.45), encoded by Dtur_0810. KEGG R00588.
- glycine + acetaldehyde <-> L-threonine zwitterion in the intracellular. L-threonine acetaldehyde-lyase (glycine-forming) (EC 4.1.2.48, 4.1.2.5), encoded by Dtur_0449 or MetaCyc_GH4F_449_MONOMER. KEGG R00751.
- NH4(+) + 2-oxobutanoate <-> L-threonine zwitterion in the intracellular. L-threonine ammonia-lyase (2-oxobutanoate-forming) (EC 4.3.1.19), encoded by Dtur_1494 or MetaCyc_GH4F_1543_MONOMER. KEGG R00996.
- O-phosphonato-L-homoserine(2-) + H2O <-> L-threonine zwitterion + phosphate in the intracellular. O-phospho-L-homoserine phosphate-lyase (adding water;L-threonine-forming) (EC 4.2.3.1, 4.2.99.2), encoded by Dtur_1367 or MetaCyc_GH4F_1408_MONOMER. KEGG R01466.
- 2 H(+) + NADH(2-) + L-2-amino-3-oxobutanoate <-> L-threonine zwitterion + NAD(+) in the intracellular. L-threonine:NAD+ oxidoreductase (EC 1.1.1.103), encoded by MetaCyc_GH4F_686_MONOMER. KEGG R01465.
- H2O + O-phospho-L-serine <-> L-serine + phosphate in the intracellular. O-phospho-L-serine phosphohydrolase (EC 3.1.3.2, 3.1.3.26, 3.1.3.3, 3.1.3.8), no gene assigned. KEGG R00582.
- H2O + L-cystathionine dizwitterion <-> homocysteine zwitterion + L-serine in the intracellular. L-serine hydro-lyase (adding homocysteine; L-cystathionine-forming) (EC 4.2.1.22), encoded by MetaCyc_GH4F_30_MONOMER. KEGG R01290.
- homocysteine zwitterion + betaine <-> N,N-dimethylglycine zwitterion + L-methionine zwitterion in the intracellular. Trimethylaminoacetate:L-homosysteine S-methyltransferase (EC 2.1.1.5), encoded by Dtur_0073 or Dtur_0729 or Dtur_1757. KEGG R02821.
- 2-oxoglutarate + O-phospho-L-serine <-> 3-phospho-hydroxypyruvate + L-glutamate in the intracellular. 3-Phosphoserine:2-oxoglutarate aminotransferase (EC 2.6.1.52), no gene assigned. KEGG R04173.
- H2O + L-cystathionine dizwitterion <-> NH4(+) + 2-oxobutanoate + L-cysteine zwitterion in the intracellular. L-cystathionine cysteine-lyase (deaminating; 2-oxobutanoate-forming) (EC 4.4.1.1), encoded by MetaCyc_GH4F_30_MONOMER. KEGG R01001.
- NH4(+) + hydrogen peroxide + methylglyoxal <-> ammonioacetone + H2O + dioxygen in the intracellular. aminoacetone:oxygen oxidoreductase(deaminating) (EC 1.4.3.21, 1.4.3.4), no gene assigned. KEGG R02529.